Carbon fixation in photosynthetic organisms in Prevotella sp. RUG457 & sp. RUG782 & sp. CAG:386 (metagenomic species pangenome msp_0084)
Subsystem of Gut microbiome atlas model msp_0084, a genome-scale metabolic model of Prevotella sp. RUG457 & sp. RUG782 & sp. CAG:386 (metagenomic species pangenome msp_0084). It holds 3 reactions.
The model file names no subsystems; reactions are grouped by the subsystem or pathway that their identifiers have in BiGG, VMH, KEGG or MetaCyc, so a group may be only a fragment of its pathway.

- H2O + CO2 + D-Ribulose 1,5-bisphosphate -> 2 H+ + 2 3-Phosphoglycerate in the cytosol. D-Ribulose 1,5-bisphosphate carboxy-lyase (dimerizing) (EC 4.1.1.39), no gene assigned.
- D-fructose-6-phosphate + Glyceraldehyde3-phosphate <-> D-Xylulose5-phosphate + D-Erythrose4-phosphate in the cytosol. D-Fructose 6-phosphate:D-glyceraldehyde-3-phosphate glycolaldehyde (EC 2.2.1.1), no gene assigned.
- Sedoheptulose 1,7-bisphosphate <-> Glycerone-phosphate + D-Erythrose4-phosphate in the cytosol. Sedoheptulose 1,7-bisphosphate D-glyceraldehyde-3-phosphate-lyase (EC 4.1.2.13), no gene assigned.